Path2Models BMID000000141090: Cyanoamino acid metabolism
Organism: Blattabacterium sp. subsp. Blattella germanica (strain Bge)
1 reaction and 1 gene.
The model assigns no subsystems; reactions are grouped by the KEGG pathway of their KEGG reaction, so a group may be only a fragment of its pathway. Arrows are two-way because the pipeline did not curate directions.

reaction | equation | compartment | EC | gene rule | PMID
5,10-Methylenetetrahydrofolate:glycine hydroxymethyltransferase | (6R)-5,10-methylenetetrahydrofolate + H2O + glycine ⇌ L-serine + (6S)-5,6,7,8-tetrahydrofolate | intracellular | 2.1.2.1 | BLBBGE_188 | -